One subsystem of Gut microbiome atlas model msp_0112, a genome-scale metabolic model of Blautia hydrogenotrophica (metagenomic species pangenome msp_0112): 32 reactions.
The model file names no subsystems; reactions are grouped by the subsystem or pathway that their identifiers have in BiGG, VMH, KEGG or MetaCyc, so a group may be only a fragment of its pathway.

- H2O + L-Arginine => NH3 + Citrulline in the cytosol. L-Arginine iminohydrolase (EC 3.5.3.6), no gene assigned.
- L-Arginine + H+ => CO2 + Agmatine in the cytosol. L-Arginine carboxy-lyase (EC 4.1.1.19), no gene assigned.
- H2O + Agmatine => Urea + Putrescine in the cytosol. Agmatine amidinohydrolase (EC 3.5.3.11), no gene assigned.
- ATP + Urea + H2CO3 => ADP + Phosphate + H+ + Allophanate in the cytosol. Urea:carbon-dioxide ligase (ADP-forming) (EC 6.3.4.6), no gene assigned.
- Acetyl-CoA + Putrescine => CoA + H+ + N-Acetylputrescine in the cytosol. Acetyl-CoA:alkane-alpha,omega-diamine N-acetyltransferase (EC 2.3.1.57), no gene assigned.
- Pyruvate + Putrescine <=> L-Alanine + 4-Aminobutanal in the cytosol. putrescine:pyruvate aminotransferase (EC 2.6.1.-), no gene assigned.
- H2O + NADP + 4-Aminobutanal => NADPH + 2 H+ + GABA in the cytosol. 4-Aminobutyraldehyde:NAD+ oxidoreductase (EC 1.2.1.3), no gene assigned.
- H2O + NAD + 4-Aminobutanal => NADH + 2 H+ + GABA in the cytosol. 4-aminobutanal:NAD+ 1-oxidoreductase (EC 1.2.1.19, 1.2.1.3), no gene assigned.
- H2O + Agmatine => NH3 + N-Carbamoylputrescine in the cytosol. Agmatine iminohydrolase (EC 3.5.3.12), no gene assigned.
- H2O + 2 H+ + N-Carbamoylputrescine => CO2 + NH3 + Putrescine in the cytosol. N-Carbamoylputrescine amidohydrolase (EC 3.5.1.53), no gene assigned.
- H2O + N-Acetylornithine => Acetate + Ornithine in the cytosol. N2-Acetyl-L-ornithine amidohydrolase (EC 3.5.1.14, 3.5.1.16), no gene assigned.
- Ornithine + H+ => CO2 + Putrescine in the cytosol. L-Ornithine carboxy-lyase (EC 4.1.1.17), no gene assigned.
- Ornithine => NH3 + H+ + L-Proline in the cytosol. L-Ornithine ammonia-lyase(cyclizing) (EC 4.3.1.12), no gene assigned.
- NAD + L-Proline <=> NADH + H+ + 1-Pyrroline-5-carboxylate in the cytosol. L-Proline:NAD+ 5-oxidoreductase (EC 1.5.1.2), no gene assigned.
- NADP + L-Proline <=> NADPH + H+ + 1-Pyrroline-5-carboxylate in the cytosol. L-Proline:NADP+ 5-oxidoreductase (EC 1.5.1.2), no gene assigned.
- L-Proline <=> D-Proline in the cytosol. L-Proline racemase (EC 5.1.1.4), no gene assigned.
- Ornithine + Carbamoylphosphate => Phosphate + 2 H+ + Citrulline in the cytosol. Carbamoyl-phosphate:L-ornithine carbamoyltransferase (EC 2.1.3.3), no gene assigned.
- L-Glutamate + N-Acetylornithine <=> Ornithine + N-Acetyl-L-glutamate in the cytosol. N2-Acetyl-L-ornithine:L-glutamate N-acetyltransferase (EC 2.3.1.35), no gene assigned.
- ATP + H+ + N-Acetyl-L-glutamate <=> ADP + n-acetylglutamyl-phosphate in the cytosol. ATP:N-acetyl-L-glutamate 5-phosphotransferase (EC 2.7.2.8), no gene assigned.
- NADP + Phosphate + 2-Acetamido-5-oxopentanoate <=> NADPH + n-acetylglutamyl-phosphate in the cytosol. N-Acetyl-L-glutamate-5-semialdehyde:NADP+ 5-oxidoreductase (EC 1.2.1.38), no gene assigned.
- NH3 + 2,5-Dioxopentanoate => H2O + H+ + 1-Pyrroline-4-hydroxy-2-carboxylate in the cytosol. 1-Pyrroline-4-hydroxy-2-carboxylate aminohydrolase (decyclizing) (EC 3.5.4.22), no gene assigned.
- 2-Oxoglutarate + N-Acetylornithine <=> L-Glutamate + 2-Acetamido-5-oxopentanoate in the cytosol. N2-Acetyl-L-ornithine:2-oxoglutarate aminotransferase (EC 2.6.1.11), no gene assigned.
- ATP + L-Glutamate + H+ <=> ADP + L-Glutamyl 5-phosphate in the cytosol. ATP:L-glutamate 5-phosphotransferase (EC 2.7.2.11), no gene assigned.
- NADP + Phosphate + L-Glutamate5-semialdehyde <=> NADPH + L-Glutamyl 5-phosphate in the cytosol. L-Glutamate-5-semialdehyde:NADP+ 5-oxidoreductase (phosphorylationg) (EC 1.2.1.41), no gene assigned.
- Acetyl-CoA + L-Glutamate => CoA + H+ + N-Acetyl-L-glutamate in the cytosol. Acetyl-CoA:L-glutamate N-acetyltransferase (EC 2.3.1.1), no gene assigned.
- H2O + 4-Guanidinobutanamide => NH3 + 4-Guanidinobutanoate in the cytosol. 4-Guanidinobutanamide amidohydrolase (EC 3.5.1.4), no gene assigned.
- 2 H2O + ATP + N-Methylhydantoin => ADP + Phosphate + 2 H+ + N-Carbamoylsarcosine in the cytosol. N-Methylimidazolidine-2,4-dione amidohydrolase (ATP-hydrolysing) (EC 3.5.2.14), no gene assigned.
- NAD + trans-4-Hydroxy-L-proline <=> NADH + H+ + 3-Hydroxy-L-1-pyrroline-5-carboxylate in the cytosol. trans-4-Hydroxy-L-proline:NAD+ 5-oxidoreductase (EC 1.5.1.2, 1.5.1.12), no gene assigned.
- NADP + trans-4-Hydroxy-L-proline <=> NADPH + H+ + 3-Hydroxy-L-1-pyrroline-5-carboxylate in the cytosol. trans-4-Hydroxy-L-proline:NADP+ 5-oxidoreductase (EC 1.5.1.2, 1.5.1.12), no gene assigned.
- H2O + NAD + N4-Acetylaminobutanal => NADH + 2 H+ + 4-Acetamidobutanoate in the cytosol. N4-Acetylaminobutanal:NAD+ oxidoreductase (EC 1.2.1.3), no gene assigned.
- Carbamoylphosphate + N-Acetylornithine => Phosphate + 2 H+ + N-Acetyl-L-citrulline in the cytosol. carbamoyl-phosphate:N2-acetyl-L-ornithine carbamoyltransferase (EC 2.1.3.9), no gene assigned.
- H2O + O2 + gamma-L-Glutamylputrescine => NH3 + H2O2 + gamma-glutamyl-gamma-butyraldehyde in the cytosol. rxn05124 (EC 1.4.3.-), no gene assigned.

Subsystem: Arginine and proline metabolism